Model Exported from COBRA Toolbox (hongzhonglu/yeast_GEM_multi_omics_analysis): Sphingoglycolipid metabolism
Organism: Saccharomyces cerevisiae S288C
83 reactions and 3 genes.

- mannosylinositol phosphorylceramide A (C24) + 1-phosphatidyl-1D-myo-inositol (1-16:0, 2-16:1) => inositol phosphomannosylinositol phosphoceramide A (C24) + diglyceride (1-16:0, 2-16:1) in the cytoplasm. inositolphosphotransferase (PI (1-16:0, 2-16:1) MIPC-A (C24)), encoded by IPT1.
- mannosylinositol phosphorylceramide A (C24) + 1-phosphatidyl-1D-myo-inositol (1-16:1, 2-16:1) => inositol phosphomannosylinositol phosphoceramide A (C24) + diglyceride (1-16:1, 2-16:1) in the cytoplasm. inositolphosphotransferase (PI (1-16:1, 2-16:1) MIPC-A (C24)), encoded by IPT1.
- mannosylinositol phosphorylceramide A (C24) + 1-phosphatidyl-1D-myo-inositol (1-18:0, 2-16:1) => inositol phosphomannosylinositol phosphoceramide A (C24) + diglyceride (1-18:0, 2-16:1) in the cytoplasm. inositolphosphotransferase (PI (1-18:0, 2-16:1) MIPC-A (C24)), encoded by IPT1.
- mannosylinositol phosphorylceramide A (C24) + 1-phosphatidyl-1D-myo-inositol (1-18:1, 2-16:1) => inositol phosphomannosylinositol phosphoceramide A (C24) + diglyceride (1-18:1, 2-16:1) in the cytoplasm. inositolphosphotransferase (PI (1-18:1, 2-16:1) MIPC-A (C24)), encoded by IPT1.
- mannosylinositol phosphorylceramide A (C24) + 1-phosphatidyl-1D-myo-inositol (1-16:0, 2-18:1) => inositol phosphomannosylinositol phosphoceramide A (C24) + diglyceride (1-16:0, 2-18:1) in the cytoplasm. inositolphosphotransferase (PI (1-16:0, 2-18:1) MIPC-A (C24)), encoded by IPT1.
- mannosylinositol phosphorylceramide A (C24) + 1-phosphatidyl-1D-myo-inositol (1-16:1, 2-18:1) => inositol phosphomannosylinositol phosphoceramide A (C24) + diglyceride (1-16:1, 2-18:1) in the cytoplasm. inositolphosphotransferase (PI (1-16:1, 2-18:1) MIPC-A (C24)), encoded by IPT1.
- mannosylinositol phosphorylceramide A (C24) + 1-phosphatidyl-1D-myo-inositol (1-18:0, 2-18:1) => inositol phosphomannosylinositol phosphoceramide A (C24) + diglyceride (1-18:0, 2-18:1) in the cytoplasm. inositolphosphotransferase (PI (1-18:0, 2-18:1) MIPC-A (C24)), encoded by IPT1.
- mannosylinositol phosphorylceramide A (C24) + 1-phosphatidyl-1D-myo-inositol (1-18:1, 2-18:1) => inositol phosphomannosylinositol phosphoceramide A (C24) + diglyceride (1-18:1, 2-18:1) in the cytoplasm. inositolphosphotransferase (PI (1-18:1, 2-18:1) MIPC-A (C24)), encoded by IPT1.
- mannosylinositol phosphorylceramide A (C26) + 1-phosphatidyl-1D-myo-inositol (1-16:0, 2-16:1) => inositol phosphomannosylinositol phosphoceramide A (C26) + diglyceride (1-16:0, 2-16:1) in the cytoplasm. inositolphosphotransferase (PI (1-16:0, 2-16:1) MIPC-A (C26)), encoded by IPT1.
- mannosylinositol phosphorylceramide A (C26) + 1-phosphatidyl-1D-myo-inositol (1-16:1, 2-16:1) => inositol phosphomannosylinositol phosphoceramide A (C26) + diglyceride (1-16:1, 2-16:1) in the cytoplasm. inositolphosphotransferase (PI (1-16:1, 2-16:1) MIPC-A (C26)), encoded by IPT1.
- mannosylinositol phosphorylceramide A (C26) + 1-phosphatidyl-1D-myo-inositol (1-18:0, 2-16:1) => inositol phosphomannosylinositol phosphoceramide A (C26) + diglyceride (1-18:0, 2-16:1) in the cytoplasm. inositolphosphotransferase (PI (1-18:0, 2-16:1) MIPC-A (C26)), encoded by IPT1.
- mannosylinositol phosphorylceramide A (C26) + 1-phosphatidyl-1D-myo-inositol (1-18:1, 2-16:1) => inositol phosphomannosylinositol phosphoceramide A (C26) + diglyceride (1-18:1, 2-16:1) in the cytoplasm. inositolphosphotransferase (PI (1-18:1, 2-16:1) MIPC-A (C26)), encoded by IPT1.
- mannosylinositol phosphorylceramide A (C26) + 1-phosphatidyl-1D-myo-inositol (1-16:0, 2-18:1) => inositol phosphomannosylinositol phosphoceramide A (C26) + diglyceride (1-16:0, 2-18:1) in the cytoplasm. inositolphosphotransferase (PI (1-16:0, 2-18:1) MIPC-A (C26)), encoded by IPT1.
- mannosylinositol phosphorylceramide A (C26) + 1-phosphatidyl-1D-myo-inositol (1-16:1, 2-18:1) => inositol phosphomannosylinositol phosphoceramide A (C26) + diglyceride (1-16:1, 2-18:1) in the cytoplasm. inositolphosphotransferase (PI (1-16:1, 2-18:1) MIPC-A (C26)), encoded by IPT1.
- mannosylinositol phosphorylceramide A (C26) + 1-phosphatidyl-1D-myo-inositol (1-18:0, 2-18:1) => inositol phosphomannosylinositol phosphoceramide A (C26) + diglyceride (1-18:0, 2-18:1) in the cytoplasm. inositolphosphotransferase (PI (1-18:0, 2-18:1) MIPC-A (C26)), encoded by IPT1.
- mannosylinositol phosphorylceramide A (C26) + 1-phosphatidyl-1D-myo-inositol (1-18:1, 2-18:1) => inositol phosphomannosylinositol phosphoceramide A (C26) + diglyceride (1-18:1, 2-18:1) in the cytoplasm. inositolphosphotransferase (PI (1-18:1, 2-18:1) MIPC-A (C26)), encoded by IPT1.
- mannosylinositol phosphorylceramide B' (C24) + 1-phosphatidyl-1D-myo-inositol (1-16:0, 2-16:1) => inositol phosphomannosylinositol phosphoceramide B' (C24) + diglyceride (1-16:0, 2-16:1) in the cytoplasm. inositolphosphotransferase (PI (1-16:0, 2-16:1) MIPC-B' (C24)), encoded by IPT1.
- mannosylinositol phosphorylceramide B' (C24) + 1-phosphatidyl-1D-myo-inositol (1-16:1, 2-16:1) => inositol phosphomannosylinositol phosphoceramide B' (C24) + diglyceride (1-16:1, 2-16:1) in the cytoplasm. inositolphosphotransferase (PI (1-16:1, 2-16:1) MIPC-B' (C24)), encoded by IPT1.
- mannosylinositol phosphorylceramide B' (C24) + 1-phosphatidyl-1D-myo-inositol (1-18:0, 2-16:1) => inositol phosphomannosylinositol phosphoceramide B' (C24) + diglyceride (1-18:0, 2-16:1) in the cytoplasm. inositolphosphotransferase (PI (1-18:0, 2-16:1) MIPC-B' (C24)), encoded by IPT1.
- mannosylinositol phosphorylceramide B' (C24) + 1-phosphatidyl-1D-myo-inositol (1-18:1, 2-16:1) => inositol phosphomannosylinositol phosphoceramide B' (C24) + diglyceride (1-18:1, 2-16:1) in the cytoplasm. inositolphosphotransferase (PI (1-18:1, 2-16:1) MIPC-B' (C24)), encoded by IPT1.
- mannosylinositol phosphorylceramide B' (C24) + 1-phosphatidyl-1D-myo-inositol (1-16:0, 2-18:1) => inositol phosphomannosylinositol phosphoceramide B' (C24) + diglyceride (1-16:0, 2-18:1) in the cytoplasm. inositolphosphotransferase (PI (1-16:0, 2-18:1) MIPC-B' (C24)), encoded by IPT1.
- mannosylinositol phosphorylceramide B' (C24) + 1-phosphatidyl-1D-myo-inositol (1-16:1, 2-18:1) => inositol phosphomannosylinositol phosphoceramide B' (C24) + diglyceride (1-16:1, 2-18:1) in the cytoplasm. inositolphosphotransferase (PI (1-16:1, 2-18:1) MIPC-B' (C24)), encoded by IPT1.
- mannosylinositol phosphorylceramide B' (C24) + 1-phosphatidyl-1D-myo-inositol (1-18:0, 2-18:1) => inositol phosphomannosylinositol phosphoceramide B' (C24) + diglyceride (1-18:0, 2-18:1) in the cytoplasm. inositolphosphotransferase (PI (1-18:0, 2-18:1) MIPC-B' (C24)), encoded by IPT1.
- mannosylinositol phosphorylceramide B' (C24) + 1-phosphatidyl-1D-myo-inositol (1-18:1, 2-18:1) => inositol phosphomannosylinositol phosphoceramide B' (C24) + diglyceride (1-18:1, 2-18:1) in the cytoplasm. inositolphosphotransferase (PI (1-18:1, 2-18:1) MIPC-B' (C24)), encoded by IPT1.
- mannosylinositol phosphorylceramide B' (C26) + 1-phosphatidyl-1D-myo-inositol (1-16:0, 2-16:1) => inositol phosphomannosylinositol phosphoceramide B' (C26) + diglyceride (1-16:0, 2-16:1) in the cytoplasm. inositolphosphotransferase (PI (1-16:0, 2-16:1) MIPC-B' (C26)), encoded by IPT1.
- mannosylinositol phosphorylceramide B' (C26) + 1-phosphatidyl-1D-myo-inositol (1-16:1, 2-16:1) => inositol phosphomannosylinositol phosphoceramide B' (C26) + diglyceride (1-16:1, 2-16:1) in the cytoplasm. inositolphosphotransferase (PI (1-16:1, 2-16:1) MIPC-B' (C26)), encoded by IPT1.
- mannosylinositol phosphorylceramide B' (C26) + 1-phosphatidyl-1D-myo-inositol (1-18:0, 2-16:1) => inositol phosphomannosylinositol phosphoceramide B' (C26) + diglyceride (1-18:0, 2-16:1) in the cytoplasm. inositolphosphotransferase (PI (1-18:0, 2-16:1) MIPC-B' (C26)), encoded by IPT1.
- mannosylinositol phosphorylceramide B' (C26) + 1-phosphatidyl-1D-myo-inositol (1-18:1, 2-16:1) => inositol phosphomannosylinositol phosphoceramide B' (C26) + diglyceride (1-18:1, 2-16:1) in the cytoplasm. inositolphosphotransferase (PI (1-18:1, 2-16:1) MIPC-B' (C26)), encoded by IPT1.
- mannosylinositol phosphorylceramide B' (C26) + 1-phosphatidyl-1D-myo-inositol (1-16:0, 2-18:1) => inositol phosphomannosylinositol phosphoceramide B' (C26) + diglyceride (1-16:0, 2-18:1) in the cytoplasm. inositolphosphotransferase (PI (1-16:0, 2-18:1) MIPC-B' (C26)), encoded by IPT1.
- mannosylinositol phosphorylceramide B' (C26) + 1-phosphatidyl-1D-myo-inositol (1-16:1, 2-18:1) => inositol phosphomannosylinositol phosphoceramide B' (C26) + diglyceride (1-16:1, 2-18:1) in the cytoplasm. inositolphosphotransferase (PI (1-16:1, 2-18:1) MIPC-B' (C26)), encoded by IPT1.
- mannosylinositol phosphorylceramide B' (C26) + 1-phosphatidyl-1D-myo-inositol (1-18:0, 2-18:1) => inositol phosphomannosylinositol phosphoceramide B' (C26) + diglyceride (1-18:0, 2-18:1) in the cytoplasm. inositolphosphotransferase (PI (1-18:0, 2-18:1) MIPC-B' (C26)), encoded by IPT1.
- mannosylinositol phosphorylceramide B' (C26) + 1-phosphatidyl-1D-myo-inositol (1-18:1, 2-18:1) => inositol phosphomannosylinositol phosphoceramide B' (C26) + diglyceride (1-18:1, 2-18:1) in the cytoplasm. inositolphosphotransferase (PI (1-18:1, 2-18:1) MIPC-B' (C26)), encoded by IPT1.
- mannosylinositol phosphorylceramide B (C24) + 1-phosphatidyl-1D-myo-inositol (1-16:0, 2-16:1) => inositol phosphomannosylinositol phosphoceramide B (C24) + diglyceride (1-16:0, 2-16:1) in the cytoplasm. inositolphosphotransferase (PI (1-16:0, 2-16:1) MIPC-B (C24)), encoded by IPT1.
- mannosylinositol phosphorylceramide B (C24) + 1-phosphatidyl-1D-myo-inositol (1-16:1, 2-16:1) => inositol phosphomannosylinositol phosphoceramide B (C24) + diglyceride (1-16:1, 2-16:1) in the cytoplasm. inositolphosphotransferase (PI (1-16:1, 2-16:1) MIPC-B (C24)), encoded by IPT1.
- mannosylinositol phosphorylceramide B (C24) + 1-phosphatidyl-1D-myo-inositol (1-18:0, 2-16:1) => inositol phosphomannosylinositol phosphoceramide B (C24) + diglyceride (1-18:0, 2-16:1) in the cytoplasm. inositolphosphotransferase (PI (1-18:0, 2-16:1) MIPC-B (C24)), encoded by IPT1.
- mannosylinositol phosphorylceramide B (C24) + 1-phosphatidyl-1D-myo-inositol (1-18:1, 2-16:1) => inositol phosphomannosylinositol phosphoceramide B (C24) + diglyceride (1-18:1, 2-16:1) in the cytoplasm. inositolphosphotransferase (PI (1-18:1, 2-16:1) MIPC-B (C24)), encoded by IPT1.
- mannosylinositol phosphorylceramide B (C24) + 1-phosphatidyl-1D-myo-inositol (1-16:0, 2-18:1) => inositol phosphomannosylinositol phosphoceramide B (C24) + diglyceride (1-16:0, 2-18:1) in the cytoplasm. inositolphosphotransferase (PI (1-16:0, 2-18:1) MIPC-B (C24)), encoded by IPT1.
- mannosylinositol phosphorylceramide B (C24) + 1-phosphatidyl-1D-myo-inositol (1-16:1, 2-18:1) => inositol phosphomannosylinositol phosphoceramide B (C24) + diglyceride (1-16:1, 2-18:1) in the cytoplasm. inositolphosphotransferase (PI (1-16:1, 2-18:1) MIPC-B (C24)), encoded by IPT1.
- mannosylinositol phosphorylceramide B (C24) + 1-phosphatidyl-1D-myo-inositol (1-18:0, 2-18:1) => inositol phosphomannosylinositol phosphoceramide B (C24) + diglyceride (1-18:0, 2-18:1) in the cytoplasm. inositolphosphotransferase (PI (1-18:0, 2-18:1) MIPC-B (C24)), encoded by IPT1.
- mannosylinositol phosphorylceramide B (C24) + 1-phosphatidyl-1D-myo-inositol (1-18:1, 2-18:1) => inositol phosphomannosylinositol phosphoceramide B (C24) + diglyceride (1-18:1, 2-18:1) in the cytoplasm. inositolphosphotransferase (PI (1-18:1, 2-18:1) MIPC-B (C24)), encoded by IPT1.
- mannosylinositol phosphorylceramide B (C26) + 1-phosphatidyl-1D-myo-inositol (1-16:0, 2-16:1) => inositol phosphomannosylinositol phosphoceramide B (C26) + diglyceride (1-16:0, 2-16:1) in the cytoplasm. inositolphosphotransferase (PI (1-16:0, 2-16:1) MIPC-B (C26)), encoded by IPT1.
- mannosylinositol phosphorylceramide B (C26) + 1-phosphatidyl-1D-myo-inositol (1-16:1, 2-16:1) => inositol phosphomannosylinositol phosphoceramide B (C26) + diglyceride (1-16:1, 2-16:1) in the cytoplasm. inositolphosphotransferase (PI (1-16:1, 2-16:1) MIPC-B (C26)), encoded by IPT1.
- mannosylinositol phosphorylceramide B (C26) + 1-phosphatidyl-1D-myo-inositol (1-18:0, 2-16:1) => inositol phosphomannosylinositol phosphoceramide B (C26) + diglyceride (1-18:0, 2-16:1) in the cytoplasm. inositolphosphotransferase (PI (1-18:0, 2-16:1) MIPC-B (C26)), encoded by IPT1.
- mannosylinositol phosphorylceramide B (C26) + 1-phosphatidyl-1D-myo-inositol (1-18:1, 2-16:1) => inositol phosphomannosylinositol phosphoceramide B (C26) + diglyceride (1-18:1, 2-16:1) in the cytoplasm. inositolphosphotransferase (PI (1-18:1, 2-16:1) MIPC-B (C26)), encoded by IPT1.
- mannosylinositol phosphorylceramide B (C26) + 1-phosphatidyl-1D-myo-inositol (1-16:0, 2-18:1) => inositol phosphomannosylinositol phosphoceramide B (C26) + diglyceride (1-16:0, 2-18:1) in the cytoplasm. inositolphosphotransferase (PI (1-16:0, 2-18:1) MIPC-B (C26)), encoded by IPT1.
- mannosylinositol phosphorylceramide B (C26) + 1-phosphatidyl-1D-myo-inositol (1-16:1, 2-18:1) => inositol phosphomannosylinositol phosphoceramide B (C26) + diglyceride (1-16:1, 2-18:1) in the cytoplasm. inositolphosphotransferase (PI (1-16:1, 2-18:1) MIPC-B (C26)), encoded by IPT1.
- mannosylinositol phosphorylceramide B (C26) + 1-phosphatidyl-1D-myo-inositol (1-18:0, 2-18:1) => inositol phosphomannosylinositol phosphoceramide B (C26) + diglyceride (1-18:0, 2-18:1) in the cytoplasm. inositolphosphotransferase (PI (1-18:0, 2-18:1) MIPC-B (C26)), encoded by IPT1.
- mannosylinositol phosphorylceramide B (C26) + 1-phosphatidyl-1D-myo-inositol (1-18:1, 2-18:1) => inositol phosphomannosylinositol phosphoceramide B (C26) + diglyceride (1-18:1, 2-18:1) in the cytoplasm. inositolphosphotransferase (PI (1-18:1, 2-18:1) MIPC-B (C26)), encoded by IPT1.
- mannosylinositol phosphorylceramide C (C24) + 1-phosphatidyl-1D-myo-inositol (1-16:0, 2-16:1) => inositol phosphomannosylinositol phosphoceramide C (C24) + diglyceride (1-16:0, 2-16:1) in the cytoplasm. inositolphosphotransferase (PI (1-16:0, 2-16:1) MIPC-C (C24)), encoded by IPT1.
- mannosylinositol phosphorylceramide C (C24) + 1-phosphatidyl-1D-myo-inositol (1-16:1, 2-16:1) => inositol phosphomannosylinositol phosphoceramide C (C24) + diglyceride (1-16:1, 2-16:1) in the cytoplasm. inositolphosphotransferase (PI (1-16:1, 2-16:1) MIPC-C (C24)), encoded by IPT1.
- mannosylinositol phosphorylceramide C (C24) + 1-phosphatidyl-1D-myo-inositol (1-18:0, 2-16:1) => inositol phosphomannosylinositol phosphoceramide C (C24) + diglyceride (1-18:0, 2-16:1) in the cytoplasm. inositolphosphotransferase (PI (1-18:0, 2-16:1) MIPC-C (C24)), encoded by IPT1.
- mannosylinositol phosphorylceramide C (C24) + 1-phosphatidyl-1D-myo-inositol (1-18:1, 2-16:1) => inositol phosphomannosylinositol phosphoceramide C (C24) + diglyceride (1-18:1, 2-16:1) in the cytoplasm. inositolphosphotransferase (PI (1-18:1, 2-16:1) MIPC-C (C24)), encoded by IPT1.
- mannosylinositol phosphorylceramide C (C24) + 1-phosphatidyl-1D-myo-inositol (1-16:0, 2-18:1) => inositol phosphomannosylinositol phosphoceramide C (C24) + diglyceride (1-16:0, 2-18:1) in the cytoplasm. inositolphosphotransferase (PI (1-16:0, 2-18:1) MIPC-C (C24)), encoded by IPT1.
- mannosylinositol phosphorylceramide C (C24) + 1-phosphatidyl-1D-myo-inositol (1-16:1, 2-18:1) => inositol phosphomannosylinositol phosphoceramide C (C24) + diglyceride (1-16:1, 2-18:1) in the cytoplasm. inositolphosphotransferase (PI (1-16:1, 2-18:1) MIPC-C (C24)), encoded by IPT1.
- mannosylinositol phosphorylceramide C (C24) + 1-phosphatidyl-1D-myo-inositol (1-18:0, 2-18:1) => inositol phosphomannosylinositol phosphoceramide C (C24) + diglyceride (1-18:0, 2-18:1) in the cytoplasm. inositolphosphotransferase (PI (1-18:0, 2-18:1) MIPC-C (C24)), encoded by IPT1.
- mannosylinositol phosphorylceramide C (C24) + 1-phosphatidyl-1D-myo-inositol (1-18:1, 2-18:1) => inositol phosphomannosylinositol phosphoceramide C (C24) + diglyceride (1-18:1, 2-18:1) in the cytoplasm. inositolphosphotransferase (PI (1-18:1, 2-18:1) MIPC-C (C24)), encoded by IPT1.
- mannosylinositol phosphorylceramide C (C26) + 1-phosphatidyl-1D-myo-inositol (1-16:0, 2-16:1) => inositol phosphomannosylinositol phosphoceramide C (C26) + diglyceride (1-16:0, 2-16:1) in the cytoplasm. inositolphosphotransferase (PI (1-16:0, 2-16:1) MIPC-C (C26)), encoded by IPT1.
- mannosylinositol phosphorylceramide C (C26) + 1-phosphatidyl-1D-myo-inositol (1-16:1, 2-16:1) => inositol phosphomannosylinositol phosphoceramide C (C26) + diglyceride (1-16:1, 2-16:1) in the cytoplasm. inositolphosphotransferase (PI (1-16:1, 2-16:1) MIPC-C (C26)), encoded by IPT1.
- mannosylinositol phosphorylceramide C (C26) + 1-phosphatidyl-1D-myo-inositol (1-18:0, 2-16:1) => inositol phosphomannosylinositol phosphoceramide C (C26) + diglyceride (1-18:0, 2-16:1) in the cytoplasm. inositolphosphotransferase (PI (1-18:0, 2-16:1) MIPC-C (C26)), encoded by IPT1.
- mannosylinositol phosphorylceramide C (C26) + 1-phosphatidyl-1D-myo-inositol (1-18:1, 2-16:1) => inositol phosphomannosylinositol phosphoceramide C (C26) + diglyceride (1-18:1, 2-16:1) in the cytoplasm. inositolphosphotransferase (PI (1-18:1, 2-16:1) MIPC-C (C26)), encoded by IPT1.
- mannosylinositol phosphorylceramide C (C26) + 1-phosphatidyl-1D-myo-inositol (1-16:0, 2-18:1) => inositol phosphomannosylinositol phosphoceramide C (C26) + diglyceride (1-16:0, 2-18:1) in the cytoplasm. inositolphosphotransferase (PI (1-16:0, 2-18:1) MIPC-C (C26)), encoded by IPT1.
- mannosylinositol phosphorylceramide C (C26) + 1-phosphatidyl-1D-myo-inositol (1-16:1, 2-18:1) => inositol phosphomannosylinositol phosphoceramide C (C26) + diglyceride (1-16:1, 2-18:1) in the cytoplasm. inositolphosphotransferase (PI (1-16:1, 2-18:1) MIPC-C (C26)), encoded by IPT1.
- mannosylinositol phosphorylceramide C (C26) + 1-phosphatidyl-1D-myo-inositol (1-18:0, 2-18:1) => inositol phosphomannosylinositol phosphoceramide C (C26) + diglyceride (1-18:0, 2-18:1) in the cytoplasm. inositolphosphotransferase (PI (1-18:0, 2-18:1) MIPC-C (C26)), encoded by IPT1.
- mannosylinositol phosphorylceramide C (C26) + 1-phosphatidyl-1D-myo-inositol (1-18:1, 2-18:1) => inositol phosphomannosylinositol phosphoceramide C (C26) + diglyceride (1-18:1, 2-18:1) in the cytoplasm. inositolphosphotransferase (PI (1-18:1, 2-18:1) MIPC-C (C26)), encoded by IPT1.
- mannosylinositol phosphorylceramide D (C24) + 1-phosphatidyl-1D-myo-inositol (1-16:0, 2-16:1) => inositol phosphomannosylinositol phosphoceramide D (C24) + diglyceride (1-16:0, 2-16:1) in the cytoplasm. inositolphosphotransferase (PI (1-16:0, 2-16:1) MIPC-D (C24)), encoded by IPT1.
- mannosylinositol phosphorylceramide D (C24) + 1-phosphatidyl-1D-myo-inositol (1-16:1, 2-16:1) => inositol phosphomannosylinositol phosphoceramide D (C24) + diglyceride (1-16:1, 2-16:1) in the cytoplasm. inositolphosphotransferase (PI (1-16:1, 2-16:1) MIPC-D (C24)), encoded by IPT1.
- mannosylinositol phosphorylceramide D (C24) + 1-phosphatidyl-1D-myo-inositol (1-18:0, 2-16:1) => inositol phosphomannosylinositol phosphoceramide D (C24) + diglyceride (1-18:0, 2-16:1) in the cytoplasm. inositolphosphotransferase (PI (1-18:0, 2-16:1) MIPC-D (C24)), encoded by IPT1.
- mannosylinositol phosphorylceramide D (C24) + 1-phosphatidyl-1D-myo-inositol (1-18:1, 2-16:1) => inositol phosphomannosylinositol phosphoceramide D (C24) + diglyceride (1-18:1, 2-16:1) in the cytoplasm. inositolphosphotransferase (PI (1-18:1, 2-16:1) MIPC-D (C24)), encoded by IPT1.
- mannosylinositol phosphorylceramide D (C24) + 1-phosphatidyl-1D-myo-inositol (1-16:0, 2-18:1) => inositol phosphomannosylinositol phosphoceramide D (C24) + diglyceride (1-16:0, 2-18:1) in the cytoplasm. inositolphosphotransferase (PI (1-16:0, 2-18:1) MIPC-D (C24)), encoded by IPT1.
- mannosylinositol phosphorylceramide D (C24) + 1-phosphatidyl-1D-myo-inositol (1-16:1, 2-18:1) => inositol phosphomannosylinositol phosphoceramide D (C24) + diglyceride (1-16:1, 2-18:1) in the cytoplasm. inositolphosphotransferase (PI (1-16:1, 2-18:1) MIPC-D (C24)), encoded by IPT1.
- mannosylinositol phosphorylceramide D (C24) + 1-phosphatidyl-1D-myo-inositol (1-18:0, 2-18:1) => inositol phosphomannosylinositol phosphoceramide D (C24) + diglyceride (1-18:0, 2-18:1) in the cytoplasm. inositolphosphotransferase (PI (1-18:0, 2-18:1) MIPC-D (C24)), encoded by IPT1.
- mannosylinositol phosphorylceramide D (C24) + 1-phosphatidyl-1D-myo-inositol (1-18:1, 2-18:1) => inositol phosphomannosylinositol phosphoceramide D (C24) + diglyceride (1-18:1, 2-18:1) in the cytoplasm. inositolphosphotransferase (PI (1-18:1, 2-18:1) MIPC-D (C24)), encoded by IPT1.
- mannosylinositol phosphorylceramide D (C26) + 1-phosphatidyl-1D-myo-inositol (1-16:0, 2-16:1) => inositol phosphomannosylinositol phosphoceramide D (C26) + diglyceride (1-16:0, 2-16:1) in the cytoplasm. inositolphosphotransferase (PI (1-16:0, 2-16:1) MIPC-D (C26)), encoded by IPT1.
- mannosylinositol phosphorylceramide D (C26) + 1-phosphatidyl-1D-myo-inositol (1-16:1, 2-16:1) => inositol phosphomannosylinositol phosphoceramide D (C26) + diglyceride (1-16:1, 2-16:1) in the cytoplasm. inositolphosphotransferase (PI (1-16:1, 2-16:1) MIPC-D (C26)), encoded by IPT1.
- mannosylinositol phosphorylceramide D (C26) + 1-phosphatidyl-1D-myo-inositol (1-18:0, 2-16:1) => inositol phosphomannosylinositol phosphoceramide D (C26) + diglyceride (1-18:0, 2-16:1) in the cytoplasm. inositolphosphotransferase (PI (1-18:0, 2-16:1) MIPC-D (C26)), encoded by IPT1.
- mannosylinositol phosphorylceramide D (C26) + 1-phosphatidyl-1D-myo-inositol (1-18:1, 2-16:1) => inositol phosphomannosylinositol phosphoceramide D (C26) + diglyceride (1-18:1, 2-16:1) in the cytoplasm. inositolphosphotransferase (PI (1-18:1, 2-16:1) MIPC-D (C26)), encoded by IPT1.
- mannosylinositol phosphorylceramide D (C26) + 1-phosphatidyl-1D-myo-inositol (1-16:0, 2-18:1) => inositol phosphomannosylinositol phosphoceramide D (C26) + diglyceride (1-16:0, 2-18:1) in the cytoplasm. inositolphosphotransferase (PI (1-16:0, 2-18:1) MIPC-D (C26)), encoded by IPT1.
- mannosylinositol phosphorylceramide D (C26) + 1-phosphatidyl-1D-myo-inositol (1-16:1, 2-18:1) => inositol phosphomannosylinositol phosphoceramide D (C26) + diglyceride (1-16:1, 2-18:1) in the cytoplasm. inositolphosphotransferase (PI (1-16:1, 2-18:1) MIPC-D (C26)), encoded by IPT1.
- mannosylinositol phosphorylceramide D (C26) + 1-phosphatidyl-1D-myo-inositol (1-18:0, 2-18:1) => inositol phosphomannosylinositol phosphoceramide D (C26) + diglyceride (1-18:0, 2-18:1) in the cytoplasm. inositolphosphotransferase (PI (1-18:0, 2-18:1) MIPC-D (C26)), encoded by IPT1.
- mannosylinositol phosphorylceramide D (C26) + 1-phosphatidyl-1D-myo-inositol (1-18:1, 2-18:1) => inositol phosphomannosylinositol phosphoceramide D (C26) + diglyceride (1-18:1, 2-18:1) in the cytoplasm. inositolphosphotransferase (PI (1-18:1, 2-18:1) MIPC-D (C26)), encoded by IPT1.
- ceramide-1 (C24) + 1-phosphatidyl-1D-myo-inositol (1-18:1, 2-18:1) => inositol-P-ceramide A (C24) + diglyceride (1-18:1, 2-18:1) in the cytoplasm. IPC synthase (PI (1-18:1, 2-18:1) ceramide-1 (C24)), encoded by KEI1 and AUR1.
- ceramide-1 (C26) + 1-phosphatidyl-1D-myo-inositol (1-16:0, 2-16:1) => inositol-P-ceramide A (C26) + diglyceride (1-16:0, 2-16:1) in the cytoplasm. IPC synthase (PI (1-16:0, 2-16:1) ceramide-1 (C26)), encoded by KEI1 and AUR1.
- ceramide-1 (C26) + 1-phosphatidyl-1D-myo-inositol (1-16:1, 2-16:1) => inositol-P-ceramide A (C26) + diglyceride (1-16:1, 2-16:1) in the cytoplasm. IPC synthase (PI (1-16:1, 2-16:1) ceramide-1 (C26)), encoded by KEI1 and AUR1.

Genes: IPT1, KEI1, AUR1